One subsystem of Model Exported from COBRA Toolbox (emilpaulitz/PCM), a genome-scale metabolic model of an organism or community that the file does not name: 6 reactions and 4 genes.

- alpha-Ketoglutarate, 2-Oxoglutarate + Glutamine + 2 H+, proton + 2 Reduced ferredoxin + 0.30047 prot_G00505 => 2 Glutamate + 2 Oxidized ferredoxin in the chloroplast. L-glutamate:ferredoxin oxidoreductase (transaminating) (EC 1.4.7.1), encoded by ATKyr_1_2G41660. KEGG R00021; MetaNetX MNXR100245.
- alpha-Ketoglutarate, 2-Oxoglutarate + Glutamine + 2 H+, proton + 2 Reduced ferredoxin + 0.298901 prot_G01344 => 2 Glutamate + 2 Oxidized ferredoxin in the chloroplast. L-glutamate:ferredoxin oxidoreductase (transaminating) (EC 1.4.7.1), encoded by ATKyr_1_5G12970. KEGG R00021; MetaNetX MNXR100245.
- alpha-Ketoglutarate, 2-Oxoglutarate + Glutamine + 2 H+, proton + 2 Reduced ferredoxin + 0.409623 prot_G01364 => 2 Glutamate + 2 Oxidized ferredoxin in the chloroplast. L-glutamate:ferredoxin oxidoreductase (transaminating) (EC 1.4.7.1), encoded by ATKyr_1_5G52350. KEGG R00021; MetaNetX MNXR100245.
- H2O, water + [FA0705] CoA 2:0 [Acetyl coenzyme A] + Oxaloacetate + 0.446876 prot_standard => H+, proton + Citrate + Coenzyme A in the chloroplast. acetyl-CoA:oxaloacetate C-acetyltransferase (thioester-hydrolysing) (EC 2.3.3.1, 2.3.3.3, 2.3.3.5, 2.3.3.16), no gene assigned. Rhea 16845, 16846; KEGG R00351; MetaNetX MNXR190844.
- Citrate + 4.73255 prot_G00529 => H2O, water + cis-Aconitate in the chloroplast. citrate hydro-lyase (cis-aconitate-forming) (EC 4.2.1.3), encoded by ATKyr_1_2G15110. Rhea 10228, 10229; KEGG R01325; MetaNetX MNXR154367.
- H2O, water + cis-Aconitate + 4.82356 prot_G00529 => Citrate in the chloroplast. citrate hydro-lyase (cis-aconitate-forming) (reversible) (EC 4.2.1.3), encoded by ATKyr_1_2G15110. Rhea 10228, 10229; KEGG R01325; MetaNetX MNXR154367.

Genes: ATKyr_1_2G41660, ATKyr_1_5G12970, ATKyr_1_5G52350, ATKyr_1_2G15110

Subsystem: MetaCyc:nitrogen remobilization from senescing leaves